Glycerophospholipid metabolism in an organism or community that the file does not name
Subsystem of iGC535_modified_cobra (hicsail/COMETS-web), a genome-scale metabolic model of an organism or community that the file does not name. It holds 81 reactions and 11 genes.
The model file names no subsystems; reactions are grouped by the subsystem or pathway that their identifiers have in BiGG, VMH, KEGG or MetaCyc, so a group may be only a fragment of its pathway.

1. Glycerol-3-phosphate acyltransferase (C12:0), EC 2.3.1.15
   Dodecanoyl-ACP (n-C12:0ACP) + Glycerol 3-phosphate → 1-dodecanoyl-sn-glycerol 3-phosphate + Acyl carrier protein  (cytosol)
   Genes: ALW85_RS08585

2. Glycerol-3-phosphate acyltransferase (C14:0), EC 2.3.1.15
   Glycerol 3-phosphate + Myristoyl-ACP (n-C14:0ACP) → 1-tetradecanoyl-sn-glycerol 3-phosphate + Acyl carrier protein  (cytosol)
   Genes: ALW85_RS08585

3. 1-tetradecanoyl-sn-glycerol 3-phosphate O-acyltransferase (n-C14:0), EC 2.3.1.51
   1-tetradecanoyl-sn-glycerol 3-phosphate + Myristoyl-ACP (n-C14:0ACP) → Acyl carrier protein + 1,2-ditetradecanoyl-sn-glycerol 3-phosphate  (cytosol)
   Genes: G_ALW85_RS03215 or ALW85_RS06145

4. CDP-diacylglycerol synthetase (n-C14:0), EC 2.7.7.41
   CTP + H+ + 1,2-ditetradecanoyl-sn-glycerol 3-phosphate → CDP-1,2-ditetradecanoylglycerol + Diphosphate  (cytosol)
   Genes: ALW85_RS08915

5. Phosphatidylglycerol synthase (n-C14:0)
   CDP-1,2-ditetradecanoylglycerol + Glycerol 3-phosphate → CMP + H+ + Phosphatidylglycerophosphate (ditetradecanoyl, n-C14:0)  (cytosol)
   Genes: ALW85_RS11100

6. Phosphatidylglycerol phosphate phosphatase (n-C14:0)
   H2O + Phosphatidylglycerophosphate (ditetradecanoyl, n-C14:0) → Phosphatidylglycerol (ditetradecanoyl, n-C14:0) + Phosphate  (cytosol)
   Genes: ALW85_RS13350

7. Cardiolipin synthase (n-C14:0)
   2 Phosphatidylglycerol (ditetradecanoyl, n-C14:0) ⇌ Cardiolipin (tetratetradecanoyl, n-C14:0) + Glycerol  (cytosol)
   Genes: ALW85_RS00390

8. Cardiolipin synthase (n-C12:0)
   2 Phosphatidylglycerol (didodecanoyl, n-C12:0) ⇌ Cardiolipin (tetradodecanoyl, n-C12:0) + Glycerol  (cytosol)
   Genes: ALW85_RS00390

9. Cardiolipin synthase (n-C16:0)
   2 Phosphatidylglycerol (dihexadecanoyl, n-C16:0) ⇌ Cardiolipin (tetrahexadecanoyl, n-C16:0) + Glycerol  (cytosol)
   Genes: ALW85_RS00390

10. Cardiolipin synthase (n-C16:1)
   2 Phosphatidylglycerol (dihexadec-9-enoyl, n-C16:1) ⇌ Cardiolipin (tetrahexadec-9-enoyl, n-C16:1) + Glycerol  (cytosol)
   Genes: ALW85_RS00390

11. Cardiolipin synthase (n-C18:0)
   2 Phosphatidylglycerol (dioctadecanoyl, n-C18:0) ⇌ Cardiolipin (tetraoctadecanoyl, n-C18:0) + Glycerol  (cytosol)
   Genes: ALW85_RS00390

12. Cardiolipin synthase (n-C18:1)
   2 Phosphatidylglycerol (dioctadec-11-enoyl, n-C18:1) ⇌ Cardiolipin (tetraoctadec-11-enoyl, n-C18:1) + Glycerol  (cytosol)
   Genes: ALW85_RS00390

13. Phosphatidylserine syntase (n-C14:0)
   CDP-1,2-ditetradecanoylglycerol + L-Serine → CMP + H+ + Phosphatidylserine (ditetradecanoyl, n-C14:0)  (cytosol)
   Genes: ALW85_RS06880

14. Phosphatidylserine decarboxylase (n-C14:0)
   H+ + Phosphatidylserine (ditetradecanoyl, n-C14:0) → CO2 + Phosphatidylethanolamine (ditetradecanoyl, n-C14:0)  (cytosol)
   Genes: ALW85_RS06885

15. Glycerol-3-phosphate acyltransferase (C16:0), EC 2.3.1.15
   Glycerol 3-phosphate + Palmitoyl-ACP (n-C16:0ACP) → 1-hexadecanoyl-sn-glycerol 3-phosphate + Acyl carrier protein  (cytosol)
   Genes: ALW85_RS08585

16. 1-hexadecanoyl-sn-glycerol 3-phosphate O-acyltransferase (n-C16:0), EC 2.3.1.51
   1-hexadecanoyl-sn-glycerol 3-phosphate + Palmitoyl-ACP (n-C16:0ACP) → Acyl carrier protein + 1,2-dihexadecanoyl-sn-glycerol 3-phosphate  (cytosol)
   Genes: G_ALW85_RS03215 or ALW85_RS06145

17. CDP-diacylglycerol synthetase (n-C16:0), EC 2.7.7.41
   CTP + H+ + 1,2-dihexadecanoyl-sn-glycerol 3-phosphate → CDP-1,2-dihexadecanoylglycerol + Diphosphate  (cytosol)
   Genes: ALW85_RS08915

18. Phosphatidylglycerol synthase (n-C16:0), EC 2.7.8.5
   CDP-1,2-dihexadecanoylglycerol + Glycerol 3-phosphate → CMP + H+ + Phosphatidylglycerophosphate (dihexadecanoyl, n-C16:0)  (cytosol)
   Genes: ALW85_RS11100

19. Phosphatidylglycerol phosphate phosphatase (n-C16:0), EC 3.1.3.27
   H2O + Phosphatidylglycerophosphate (dihexadecanoyl, n-C16:0) → Phosphatidylglycerol (dihexadecanoyl, n-C16:0) + Phosphate  (cytosol)
   Genes: ALW85_RS13350

20. Phosphatidylserine syntase (n-C16:0), EC 2.7.8.8
   CDP-1,2-dihexadecanoylglycerol + L-Serine → CMP + H+ + Phosphatidylserine (dihexadecanoyl, n-C16:0)  (cytosol)
   Genes: ALW85_RS06880

21. Phosphatidylserine decarboxylase (n-C16:0), EC 4.1.1.65
   H+ + Phosphatidylserine (dihexadecanoyl, n-C16:0) → CO2 + Phosphatidylethanolamine (dihexadecanoyl, n-C16:0)  (cytosol)
   Genes: ALW85_RS06885

22. Glycerol-3-phosphate acyltransferase (C16:1), EC 2.3.1.15
   Glycerol 3-phosphate + Cis-hexadec-9-enoyl-[acyl-carrier protein] (n-C16:1) → 1-hexadec-9-enoyl-sn-glycerol 3-phosphate + Acyl carrier protein  (cytosol)
   Genes: ALW85_RS08585

23. 1-hexadec-7-enoyl-sn-glycerol 3-phosphate O-acyltransferase (n-C16:1), EC 2.3.1.51
   1-hexadec-9-enoyl-sn-glycerol 3-phosphate + Cis-hexadec-9-enoyl-[acyl-carrier protein] (n-C16:1) → Acyl carrier protein + 1,2-dihexadec-9-enoyl-sn-glycerol 3-phosphate  (cytosol)
   Genes: G_ALW85_RS03215 or ALW85_RS06145

24. CDP-diacylglycerol synthetase (n-C16:1), EC 2.7.7.41
   CTP + H+ + 1,2-dihexadec-9-enoyl-sn-glycerol 3-phosphate → CDP-1,2-dihexadec-9-enoylglycerol + Diphosphate  (cytosol)
   Genes: ALW85_RS08915

25. Phosphatidylglycerol synthase (n-C16:1), EC 2.7.8.5
   CDP-1,2-dihexadec-9-enoylglycerol + Glycerol 3-phosphate → CMP + H+ + Phosphatidylglycerophosphate (dihexadec-9-enoyl, n-C16:1)  (cytosol)
   Genes: ALW85_RS11100

26. Phosphatidylglycerol phosphate phosphatase (n-C16:1), EC 3.1.3.27
   H2O + Phosphatidylglycerophosphate (dihexadec-9-enoyl, n-C16:1) → Phosphatidylglycerol (dihexadec-9-enoyl, n-C16:1) + Phosphate  (cytosol)
   Genes: ALW85_RS13350

27. Phosphatidylserine syntase (n-C16:1), EC 2.7.8.8
   CDP-1,2-dihexadec-9-enoylglycerol + L-Serine → CMP + H+ + Phosphatidylserine (dihexadec-9-enoyl, n-C16:1)  (cytosol)
   Genes: ALW85_RS06880

28. Phosphatidylserine decarboxylase (n-C16:1), EC 4.1.1.65
   H+ + Phosphatidylserine (dihexadec-9-enoyl, n-C16:1) → CO2 + Phosphatidylethanolamine (dihexadec-9enoyl, n-C16:1)  (cytosol)
   Genes: ALW85_RS06885

29. Glycerol-3-phosphate acyltransferase (C18:0), EC 2.3.1.15
   Glycerol 3-phosphate + Octadecanoyl-ACP (n-C18:0ACP) → 1-octadecanoyl-sn-glycerol 3-phosphate + Acyl carrier protein  (cytosol)
   Genes: ALW85_RS08585

30. Glycerol-3-phosphate acyltransferase (C18:1), EC 2.3.1.15
   Glycerol 3-phosphate + Cis-octadec-11-enoyl-[acyl-carrier protein] (n-C18:1) → 1-octadec-11-enoyl-sn-glycerol 3-phosphate + Acyl carrier protein  (cytosol)
   Genes: ALW85_RS08585

31. 1-octadec-7-enoyl-sn-glycerol 3-phosphate O-acyltransferase (n-C18:1), EC 2.3.1.51
   1-octadec-11-enoyl-sn-glycerol 3-phosphate + Cis-octadec-11-enoyl-[acyl-carrier protein] (n-C18:1) → Acyl carrier protein + 1,2-dioctadec-11-enoyl-sn-glycerol 3-phosphate  (cytosol)
   Genes: G_ALW85_RS03215 or ALW85_RS06145

32. CDP-diacylglycerol synthetase (n-C18:1), EC 2.7.7.41
   CTP + H+ + 1,2-dioctadec-11-enoyl-sn-glycerol 3-phosphate → CDP-1,2-dioctadec-11-enoylglycerol + Diphosphate  (cytosol)
   Genes: ALW85_RS08915

33. Phosphatidylglycerol synthase (n-C18:1), EC 2.7.8.5
   CDP-1,2-dioctadec-11-enoylglycerol + Glycerol 3-phosphate → CMP + H+ + Phosphatidylglycerophosphate (dioctadec-11-enoyl, n-C18:1)  (cytosol)
   Genes: ALW85_RS11100

34. Phosphatidylglycerol phosphate phosphatase (n-C18:1), EC 3.1.3.27
   H2O + Phosphatidylglycerophosphate (dioctadec-11-enoyl, n-C18:1) → Phosphatidylglycerol (dioctadec-11-enoyl, n-C18:1) + Phosphate  (cytosol)
   Genes: ALW85_RS13350

35. Phosphatidylserine syntase (n-C18:1), EC 2.7.8.8
   CDP-1,2-dioctadec-11-enoylglycerol + L-Serine → CMP + H+ + Phosphatidylserine (dioctadec-11-enoyl, n-C18:1)  (cytosol)
   Genes: ALW85_RS06880

36. Phosphatidylserine decarboxylase (n-C18:1), EC 4.1.1.65
   H+ + Phosphatidylserine (dioctadec-11-enoyl, n-C18:1) → CO2 + Phosphatidylethanolamine (dioctadec-11-enoyl, n-C18:1)  (cytosol)
   Genes: ALW85_RS06885

37. 2-acyl-glycerophospho-ethanolamine acyltransferase (n-C12:0)
   ATP + 2-Acyl-sn-glycero-3-phosphoethanolamine (n-C12:0) + Dodecanoate (n-C12:0) → AMP + Diphosphate + Phosphatidylethanolamine (didodecanoyl, n-C12:0)  (cytosol)
   Genes: ALW85_RS12630

38. 2-acyl-glycerophospho-ethanolamine acyltransferase (n-C14:0)
   ATP + Tetradecanoate (n-C14:0) + 2-Acyl-sn-glycero-3-phosphoethanolamine (n-C14:0) → AMP + Phosphatidylethanolamine (ditetradecanoyl, n-C14:0) + Diphosphate  (cytosol)
   Genes: ALW85_RS12630

39. 2-acyl-glycerophospho-ethanolamine acyltransferase (n-C14:1)
   ATP + 2-Acyl-sn-glycero-3-phosphoethanolamine (n-C14:1) + Tetradecenoate (n-C14:1) → AMP + Diphosphate + Phosphatidylethanolamine (ditetradec-7-enoyl, n-C14:1)  (cytosol)
   Genes: ALW85_RS12630

40. 2-acyl-glycerophospho-ethanolamine acyltransferase (n-C16:0), EC 2.3.1.40
   ATP + Hexadecanoate (n-C16:0) + 2-Acyl-sn-glycero-3-phosphoethanolamine (n-C16:0) → AMP + Phosphatidylethanolamine (dihexadecanoyl, n-C16:0) + Diphosphate  (cytosol)
   Genes: ALW85_RS12630

41. 2-acyl-glycerophospho-ethanolamine acyltransferase (n-C16:1)
   ATP + 2-Acyl-sn-glycero-3-phosphoethanolamine (n-C16:1) + Hexadecenoate (n-C16:1) → AMP + Phosphatidylethanolamine (dihexadec-9enoyl, n-C16:1) + Diphosphate  (cytosol)
   Genes: ALW85_RS12630

42. 2-acyl-glycerophospho-ethanolamine acyltransferase (n-C18:0), EC 2.3.1.40
   ATP + Octadecanoate (n-C18:0) + 2-Acyl-sn-glycero-3-phosphoethanolamine (n-C18:0) → AMP + Diphosphate + Phosphatidylethanolamine (dioctadecanoyl, n-C18:0)  (cytosol)
   Genes: ALW85_RS12630

43. 2-acyl-glycerophospho-ethanolamine acyltransferase (n-C18:1)
   ATP + 2-Acyl-sn-glycero-3-phosphoethanolamine (n-C18:1) + Octadecenoate (n-C18:1) → AMP + Phosphatidylethanolamine (dioctadec-11-enoyl, n-C18:1) + Diphosphate  (cytosol)
   Genes: ALW85_RS12630

44. 2-acyl-glycerophospho-glycerol acyltransferase (n-C12:0)
   ATP + Dodecanoate (n-C12:0) + 2-Acyl-sn-glycero-3-phosphoglycerol (n-C12:0) → AMP + Phosphatidylglycerol (didodecanoyl, n-C12:0) + Diphosphate  (cytosol)
   Genes: ALW85_RS12630

45. 2-acyl-glycerophospho-glycerol acyltransferase (n-C14:0)
   ATP + Tetradecanoate (n-C14:0) + 2-Acyl-sn-glycero-3-phosphoglycerol (n-C14:0) → AMP + Phosphatidylglycerol (ditetradecanoyl, n-C14:0) + Diphosphate  (cytosol)
   Genes: ALW85_RS12630

46. 2-acyl-glycerophospho-glycerol acyltransferase (n-C14:1)
   ATP + Tetradecenoate (n-C14:1) + 2-Acyl-sn-glycero-3-phosphoglycerol (n-C14:1) → AMP + Diphosphate + Phosphatidylglycerol (ditetradec-7-enoyl, n-C14:1)  (cytosol)
   Genes: ALW85_RS12630

47. 2-acyl-glycerophospho-glycerol acyltransferase (n-C16:0)
   ATP + Hexadecanoate (n-C16:0) + 2-Acyl-sn-glycero-3-phosphoglycerol (n-C16:0) → AMP + Phosphatidylglycerol (dihexadecanoyl, n-C16:0) + Diphosphate  (cytosol)
   Genes: ALW85_RS12630

48. 2-acyl-glycerophospho-glycerol acyltransferase (n-C16:1)
   ATP + Hexadecenoate (n-C16:1) + 2-Acyl-sn-glycero-3-phosphoglycerol (n-C16:1) → AMP + Phosphatidylglycerol (dihexadec-9-enoyl, n-C16:1) + Diphosphate  (cytosol)
   Genes: ALW85_RS12630

49. 2-acyl-glycerophospho-glycerol acyltransferase (n-C18:0)
   ATP + Octadecanoate (n-C18:0) + 2-Acyl-sn-glycero-3-phosphoglycerol (n-C18:0) → AMP + Phosphatidylglycerol (dioctadecanoyl, n-C18:0) + Diphosphate  (cytosol)
   Genes: ALW85_RS12630

50. 2-acyl-glycerophospho-glycerol acyltransferase (n-C18:1)
   ATP + Octadecenoate (n-C18:1) + 2-Acyl-sn-glycero-3-phosphoglycerol (n-C18:1) → AMP + Phosphatidylglycerol (dioctadec-11-enoyl, n-C18:1) + Diphosphate  (cytosol)
   Genes: ALW85_RS12630

51. Acyl-(acyl carrier protein):phosphate acyltransferase (C12:0)
   Dodecanoyl-ACP (n-C12:0ACP) + H+ + Phosphate → Acyl carrier protein + Dodecanoly-phosphate (n-C12:0)  (cytosol)
   Genes: ALW85_RS08585

52. Acyl-(acyl carrier protein):phosphate acyltransferase (C14:0)
   H+ + Myristoyl-ACP (n-C14:0ACP) + Phosphate → Acyl carrier protein + Tetradecanoyl-phosphate (n-C14:0)  (cytosol)
   Genes: ALW85_RS08585

53. Acyl-(acyl carrier protein):phosphate acyltransferase (C14:1)
   H+ + Phosphate + Cis-tetradec-7-enoyl-[acyl-carrier protein] (n-C14:1) → Acyl carrier protein + Tetradecanoyl-phosphate (n-C14:1)  (cytosol)
   Genes: ALW85_RS08585

54. Acyl-(acyl carrier protein):phosphate acyltransferase (C16:0)
   H+ + Palmitoyl-ACP (n-C16:0ACP) + Phosphate → Acyl carrier protein + Hexadecanoyl-phosphate (n-C16:0)  (cytosol)
   Genes: ALW85_RS08585

55. Acyl-(acyl carrier protein):phosphate acyltransferase (C16:1)
   H+ + Cis-hexadec-9-enoyl-[acyl-carrier protein] (n-C16:1) + Phosphate → Acyl carrier protein + Hexadecanoyl-phosphate (n-C16:1)  (cytosol)
   Genes: ALW85_RS08585

56. Acyl-(acyl carrier protein):phosphate acyltransferase (C18:0)
   H+ + Octadecanoyl-ACP (n-C18:0ACP) + Phosphate → Acyl carrier protein + Octadecanoyl-phosphate (n-C18:0)  (cytosol)
   Genes: ALW85_RS08585

57. Acyl-(acyl carrier protein):phosphate acyltransferase (C18:1)
   H+ + Cis-octadec-11-enoyl-[acyl-carrier protein] (n-C18:1) + Phosphate → Acyl carrier protein + Octadecanoyl-phosphate (n-C18:1)  (cytosol)
   Genes: ALW85_RS08585

58. Phosphatidylglycerol synthase (n-C12:0), EC 2.7.8.5
   Glycerol 3-phosphate + CDP-1,2-didodecanoylglycerol → CMP + H+ + Phosphatidylglycerophosphate (didodecanoyl, n-C12:0)  (cytosol)
   Genes: ALW85_RS11100

59. Phosphatidylglycerol synthase (n-C14:1)
   Glycerol 3-phosphate + CDP-1,2-ditetradec-7-enoylglycerol → CMP + H+ + Phosphatidylglycerophosphate (ditetradec-7-enoyl, n-C14:1)  (cytosol)
   Genes: ALW85_RS11100

60. Phosphatidylglycerol synthase (n-C18:0), EC 2.7.8.5
   Glycerol 3-phosphate + CDP-1,2-dioctadecanoylglycerol → CMP + H+ + Phosphatidylglycerophosphate (dioctadecanoyl, n-C18:0)  (cytosol)
   Genes: ALW85_RS11100

61. Lysophospholipase L1 (2-acylglycerophosphotidate, n-C12:0) (periplasm), EC 3.1.1.5
   H2O + 1-dodecanoyl-sn-glycerol 3-phosphate → H+ + Glycerol 3-phosphate + Dodecanoate (n-C12:0)  (periplasm)
   Genes: ALW85_RS07610

62. Lysophospholipase L1 (2-acylglycerophosphotidate, n-C14:0) (periplasm), EC 3.1.1.5
   H2O + 1-tetradecanoyl-sn-glycerol 3-phosphate → H+ + Glycerol 3-phosphate + Tetradecanoate (n-C14:0)  (periplasm)
   Genes: ALW85_RS07610

63. Lysophospholipase L1 (2-acylglycerophosphotidate, n-C14:1) (periplasm), EC 3.1.1.5
   H2O + 1-tetradec-7-enoyl-sn-glycerol 3-phosphate → H+ + Glycerol 3-phosphate + Tetradecenoate (n-C14:1)  (periplasm)
   Genes: ALW85_RS07610

64. Lysophospholipase L1 (2-acylglycerophosphotidate, n-C16:0) (periplasm), EC 3.1.1.5
   H2O + 1-hexadecanoyl-sn-glycerol 3-phosphate → H+ + Glycerol 3-phosphate + Hexadecanoate (n-C16:0)  (periplasm)
   Genes: ALW85_RS07610

65. Lysophospholipase L1 (2-acylglycerophosphotidate, n-C16:1) (periplasm)
   H2O + 1-hexadec-9-enoyl-sn-glycerol 3-phosphate → H+ + Glycerol 3-phosphate + Hexadecenoate (n-C16:1)  (periplasm)
   Genes: ALW85_RS07610

66. Lysophospholipase L1 (2-acylglycerophosphotidate, n-C18:0) (periplasm), EC 3.1.1.5
   H2O + 1-octadecanoyl-sn-glycerol 3-phosphate → H+ + Glycerol 3-phosphate + Octadecanoate (n-C18:0)  (periplasm)
   Genes: ALW85_RS07610

67. Lysophospholipase L1 (2-acylglycerophosphotidate, n-C18:1) (periplasm)
   H2O + 1-octadec-11-enoyl-sn-glycerol 3-phosphate → H+ + Glycerol 3-phosphate + Octadecenoate (n-C18:1)  (periplasm)
   Genes: ALW85_RS07610

68. Lysophospholipase L1 (2-acylglycerophosphoethanolamine, n-C12:0) (periplasm)
   H2O + 1-Acyl-sn-glycero-3-phosphoethanolamine (n-C12:0) → H+ + Sn-Glycero-3-phosphoethanolamine + Dodecanoate (n-C12:0)  (periplasm)
   Genes: ALW85_RS07610

69. Lysophospholipase L1 (2-acylglycerophosphoethanolamine, n-C14:0) (periplasm)
   H2O + 1-Acyl-sn-glycero-3-phosphoethanolamine (n-C14:0) → H+ + Sn-Glycero-3-phosphoethanolamine + Tetradecanoate (n-C14:0)  (periplasm)
   Genes: ALW85_RS07610

70. Lysophospholipase L1 (2-acylglycerophosphoethanolamine, n-C14:1) (periplasm)
   H2O + 1-Acyl-sn-glycero-3-phosphoethanolamine (n-C14:1) → H+ + Sn-Glycero-3-phosphoethanolamine + Tetradecenoate (n-C14:1)  (periplasm)
   Genes: ALW85_RS07610

71. Lysophospholipase L1 (2-acylglycerophosphoethanolamine, n-C16:0) (periplasm)
   H2O + 1-Acyl-sn-glycero-3-phosphoethanolamine (n-C16:0) → H+ + Sn-Glycero-3-phosphoethanolamine + Hexadecanoate (n-C16:0)  (periplasm)
   Genes: ALW85_RS07610

72. Lysophospholipase L1 (2-acylglycerophosphoethanolamine, n-C16:1) (periplasm)
   H2O + 1-Acyl-sn-glycero-3-phosphoethanolamine (n-C16:1) → H+ + Sn-Glycero-3-phosphoethanolamine + Hexadecenoate (n-C16:1)  (periplasm)
   Genes: ALW85_RS07610

73. Lysophospholipase L1 (2-acylglycerophosphoethanolamine, n-C18:0) (periplasm)
   H2O + 1-Acyl-sn-glycero-3-phosphoethanolamine (n-C18:0) → H+ + Sn-Glycero-3-phosphoethanolamine + Octadecanoate (n-C18:0)  (periplasm)
   Genes: ALW85_RS07610

74. Lysophospholipase L1 (2-acylglycerophosphoethanolamine, n-C18:1) (periplasm)
   H2O + 1-Acyl-sn-glycero-3-phosphoethanolamine (n-C18:1) → H+ + Sn-Glycero-3-phosphoethanolamine + Octadecenoate (n-C18:1)  (periplasm)
   Genes: ALW85_RS07610

75. Lysophospholipase L1 (2-acylglycerophosphoglycerol, n-C12:0) (periplasm)
   H2O + 1-Acyl-sn-glycero-3-phosphoglycerol (n-C12:0) → H+ + Glycerophosphoglycerol + Dodecanoate (n-C12:0)  (periplasm)
   Genes: ALW85_RS07610

76. Lysophospholipase L1 (2-acylglycerophosphoglycerol, n-C14:0) (periplasm)
   H2O + 1-tetradecanoyl-sn-glycerol 3-phosphate → H+ + Glycerophosphoglycerol + Tetradecanoate (n-C14:0)  (periplasm)
   Genes: ALW85_RS07610

77. Lysophospholipase L1 (2-acylglycerophosphoglycerol, n-C14:1) (periplasm)
   H2O + 1-Acyl-sn-glycero-3-phosphoglycerol (n-C14:1) → H+ + Glycerophosphoglycerol + Tetradecenoate (n-C14:1)  (periplasm)
   Genes: ALW85_RS07610

78. Lysophospholipase L1 (2-acylglycerophosphoglycerol, n-C16:0) (periplasm)
   H2O + 1-Acyl-sn-glycero-3-phosphoglycerol (n-C16:0) → H+ + Glycerophosphoglycerol + Hexadecanoate (n-C16:0)  (periplasm)
   Genes: ALW85_RS07610

79. Lysophospholipase L1 (2-acylglycerophosphoglycerol, n-C16:1) (periplasm)
   H2O + 1-Acyl-sn-glycero-3-phosphoglycerol (n-C16:1) → H+ + Glycerophosphoglycerol + Hexadecenoate (n-C16:1)  (periplasm)
   Genes: ALW85_RS07610

80. Lysophospholipase L1 (2-acylglycerophosphoglycerol, n-C18:0) (periplasm)
   H2O + 1-Acyl-sn-glycero-3-phosphoglycerol (n-C18:0) → H+ + Glycerophosphoglycerol + Octadecanoate (n-C18:0)  (periplasm)
   Genes: ALW85_RS07610

81. Lysophospholipase L1 (2-acylglycerophosphoglycerol, n-C18:1) (periplasm)
   H2O + 1-Acyl-sn-glycero-3-phosphoglycerol (n-C18:1) → H+ + Glycerophosphoglycerol + Octadecenoate (n-C18:1)  (periplasm)
   Genes: ALW85_RS07610